S-methyl-5-thio-alpha-D-ribose 1-phosphate degradation III in an organism or community that the file does not name
Subsystem of GCA_030296915.1 (dienerlab/2026_strain_course), a genome-scale metabolic model of an organism or community that the file does not name. It holds 3 reactions and 5 genes.

1. O-acetyl-L-homoserine:methanethiol 3-amino-3-carboxypropyltransferase, EC 2.5.1.49
   MTTL + O-Acetyl-L-homoserine => H+ + L-Methionine + Acetate  (cytosol)
   Genes: AP028031_1_1097 or AP028031_1_144 or AP028031_1_1539

2. O-acetyl-L-homoserine:hydrogen sulfide S-(3-amino-3-carboxypropyl)transferase, EC 2.5.1.49
   O-Acetyl-L-homoserine + H2S => Acetate + Homocysteine  (cytosol)
   Genes: AP028031_1_1097 or AP028031_1_144 or AP028031_1_1539

3. O3-acetyl-L-serine:thiosulfate 2-amino-2-carboxyethyltransferase (reducing, L-cysteine-forming), EC 2.5.1.49
   O-Acetyl-L-serine + H2S2O3 + trdrd => H+ + Acetate + L-Cysteine + Sulfite + trdox  (cytosol)
   Genes: AP028031_1_1025 or AP028031_1_1097 or AP028031_1_144 or AP028031_1_146 or AP028031_1_1539

Genes: AP028031_1_1097, AP028031_1_144, AP028031_1_1539, AP028031_1_1025, AP028031_1_146